One subsystem of SRR9205715.asm1 (Gibbons-Lab/2021_microbiome_course_data), a genome-scale metabolic model of an organism or community that the file does not name: 118 reactions and 58 genes.
The model file names no subsystems; reactions are grouped by the subsystem or pathway that their identifiers have in BiGG, VMH, KEGG or MetaCyc, so a group may be only a fragment of its pathway.

1. 3'-nucleotidase (CMP) (periplasm), EC 3.1.3.6
   3 CMP + H2O => Cytidine + Phosphate  (periplasm)
   Genes: k141_102_123

2. 3'-nucleotidase (AMP) (periplasm), EC 3.1.3.6
   3 AMP + H2O => Adenosine + Phosphate  (periplasm)
   Genes: k141_102_123

3. Adenylate kinase, EC 2.7.4.3
   AMP + ATP <=> 2 ADP  (cytosol)
   Genes: k141_80_58

4. Adentylate kinase (GTP), EC 2.7.4.10, 2.7.4.4
   AMP + GTP <=> ADP + GDP  (cytosol)
   Genes: k141_80_58

5. Adenylate cyclase, EC 4.6.1.1
   ATP => CAMP + Diphosphate  (cytosol)

6. 3',5'-cyclic-nucleotide phosphodiesterase, EC 3.1.4.17, 3.1.4.53
   CAMP + H2O => AMP + H+  (cytosol)
   Genes: k141_90_70

7. ADPribose diphosphatase, EC 3.6.1.13
   ADPribose + H2O => AMP + 2 H+ + Alpha-D-Ribose 5-phosphate  (cytosol)
   Genes: k141_123_255

8. AMP nucleosidase, EC 3.2.2.4
   AMP + H2O => Adenine + Alpha-D-Ribose 5-phosphate  (cytosol)
   Genes: k141_45_9

9. Adenine phosphoribosyltransferase, EC 2.4.2.7, 2.4.2.8
   Adenine + 5-Phospho-alpha-D-ribose 1-diphosphate => AMP + Diphosphate  (cytosol)
   Genes: k141_131_296 or k141_14_13 or k141_155_376 or k141_80_59

10. Purine-nucleoside phosphorylase (Adenosine), EC 2.4.2.1
   Adenosine + Phosphate <=> Adenine + Alpha-D-Ribose 1-phosphate  (cytosol)
   Genes: k141_114_74 or k141_67_14

11. Purine-nucleoside phosphorylase (Deoxyadenosine), EC 2.4.2.1
   Deoxyadenosine + Phosphate <=> 2-Deoxy-D-ribose 1-phosphate + Adenine  (cytosol)
   Genes: k141_114_74 or k141_67_14

12. Deoxyuridine phosphorylase, EC 2.4.2.1, 2.4.2.2, 2.4.2.3, 2.4.2.4
   Deoxyuridine + Phosphate <=> 2-Deoxy-D-ribose 1-phosphate + Uracil  (cytosol)
   Genes: k141_114_74 or k141_67_14

13. Purine-nucleoside phosphorylase (Deoxyguanosine), EC 2.4.2.1, 2.4.2.4
   Deoxyguanosine + Phosphate <=> 2-Deoxy-D-ribose 1-phosphate + Guanine  (cytosol)
   Genes: k141_114_74 or k141_67_14

14. Purine-nucleoside phosphorylase (Deoxyinosine), EC 2.4.2.1, 2.4.2.4
   Deoxyinosine + Phosphate <=> 2-Deoxy-D-ribose 1-phosphate + Hypoxanthine  (cytosol)
   Genes: k141_114_74 or k141_67_14

15. Thymidine phosphorylase, EC 2.4.2.2, 2.4.2.4
   Phosphate + Thymidine <=> 2-Deoxy-D-ribose 1-phosphate + Thymine  (cytosol)
   Genes: k141_114_74

16. Hypoxanthine phosphoribosyltransferase (Hypoxanthine), EC 2.4.2.8
   Hypoxanthine + 5-Phospho-alpha-D-ribose 1-diphosphate => IMP + Diphosphate  (cytosol)
   Genes: k141_80_59

17. 5'-nucleotidase (IMP), EC 3.1.3.5, 3.1.3.99
   H2O + IMP => Inosine + Phosphate  (cytosol)
   Genes: k141_102_123

18. Purine-nucleoside phosphorylase (Inosine), EC 2.4.2.1, 2.4.2.15
   Inosine + Phosphate <=> Hypoxanthine + Alpha-D-Ribose 1-phosphate  (cytosol)
   Genes: k141_114_74 or k141_67_14

19. Purine-nucleoside phosphorylase (Guanosine), EC 2.4.2.1, 2.4.2.15
   Guanosine + Phosphate <=> Guanine + Alpha-D-Ribose 1-phosphate  (cytosol)
   Genes: k141_114_74 or k141_67_14

20. Guanine deaminase, EC 3.5.4.3
   Guanine + H2O + H+ => Ammonium + Xanthine  (cytosol)
   Genes: k141_58_23

21. Purine-nucleoside phosphorylase (Xanthosine), EC 2.4.2.-, 2.4.2.1
   Phosphate + Xanthosine <=> Alpha-D-Ribose 1-phosphate + Xanthine  (cytosol)
   Genes: k141_114_74

22. Xanthine phosphoribosyltransferase, EC 2.4.2.22, 2.4.2.8
   5-Phospho-alpha-D-ribose 1-diphosphate + Xanthine => Diphosphate + Xanthosine 5'-phosphate  (cytosol)
   Genes: k141_14_13 or k141_80_59

23. 5'-nucleotidase (XMP), EC 3.1.3.5
   H2O + Xanthosine 5'-phosphate => Phosphate + Xanthosine  (cytosol)
   Genes: k141_102_123 or k141_131_57

24. Guanine phosphoribosyltransferase, EC 2.4.2.22, 2.4.2.7, 2.4.2.8
   Guanine + 5-Phospho-alpha-D-ribose 1-diphosphate => GMP + Diphosphate  (cytosol)
   Genes: k141_131_296 or k141_155_376 or k141_80_59

25. Guanylate kinase (GMP:ATP), EC 2.7.4.8
   ATP + GMP <=> ADP + GDP  (cytosol)
   Genes: k141_140_163

26. 5'-nucleotidase (GMP), EC 3.1.3.5
   GMP + H2O => Guanosine + Phosphate  (cytosol)
   Genes: k141_102_123 or k141_131_57

27. Dihydrouracil dehydrogenase (NAD), EC 1.3.1.1
   5,6-dihydrouracil + NAD+ <=> H+ + NADH + Uracil  (cytosol)
   Genes: k141_47_15

28. Uracil phosphoribosyltransferase, EC 2.4.2.9
   5-Phospho-alpha-D-ribose 1-diphosphate + Uracil => Diphosphate + UMP  (cytosol)
   Genes: k141_123_324

29. 5'-nucleotidase (UMP), EC 3.1.3.5
   H2O + UMP => Phosphate + Uridine  (cytosol)
   Genes: k141_102_123 or k141_131_57

30. Uridine kinase  ATPUridine, EC 2.7.1.213, 2.7.1.48
   ATP + Uridine => ADP + H+ + UMP  (cytosol)
   Genes: k141_127_56 or k141_131_86

31. UMP kinase, EC 2.7.4.14, 2.7.4.22, 2.7.4.4
   ATP + UMP <=> ADP + UDP  (cytosol)
   Genes: k141_134_97 or k141_140_49 or k141_47_17 or (k141_134_97 and k141_140_49)

32. Uridine kinase (GTP:Uridine), EC 2.7.1.48
   GTP + Uridine => GDP + H+ + UMP  (cytosol)
   Genes: k141_127_56 or k141_131_86

33. Ap4A synthetase, EC 2.7.7
   2 ATP + H+ => P1,P4-Bis(5'-adenosyl) tetraphosphate + Diphosphate  (cytosol)
   Genes: k141_124_167 or k141_134_284

34. Ap4A hydrolase, EC 3.6.1.41
   P1,P4-Bis(5'-adenosyl) tetraphosphate + H2O => 2 ADP + 2 H+  (cytosol)

35. ATP amine hydrolysis (spontaneous), EC 3.5.4.17, 3.5.4.18
   ATP + H2O + H+ => ITP + Ammonium  (cytosol)
   Genes: none (spontaneous)

36. Adentylate kinase (ITP)
   AMP + ITP <=> ADP + IDP  (cytosol)
   Genes: k141_80_58

37. Nucleoside-triphosphatase (ITP), EC 3.6.1.5
   H2O + ITP => H+ + IDP + Phosphate  (cytosol)
   Genes: k141_134_87

38. Nucleoside triphosphate pyrophosphorylase (itp), EC 3.6.1.-, 3.6.1.8, 3.6.1.9
   H2O + ITP => H+ + IMP + Diphosphate  (cytosol)
   Genes: k141_131_150 or k141_80_102

39. Cytosine deaminase, EC 3.5.4.1
   Cytosine + H2O + H+ => Ammonium + Uracil  (cytosol)
   Genes: k141_134_105

40. Cytidylate kinase (CMP), EC 2.7.4.14, 2.7.4.25
   ATP + CMP <=> ADP + CDP  (cytosol)
   Genes: k141_140_49 or k141_47_17

41. Nucleoside-diphosphate kinase (ATP:CDP), EC 2.7.4.6
   ATP + CDP <=> ADP + CTP  (cytosol)
   Genes: k141_102_221 or k141_80_58

42. Nucleoside-triphosphatase (CTP), EC 3.6.1.15, 3.6.1.5
   CTP + H2O => CDP + H+ + Phosphate  (cytosol)
   Genes: k141_134_87

43. Pyruvate kinase(4), EC 2.7.1.40
   CDP + H+ + Phosphoenolpyruvate => CTP + Pyruvate  (cytosol)
   Genes: k141_123_205

44. Nucleoside triphosphate pyrophosphorylase (ctp), EC 3.6.1.65, 3.6.1.8, 3.6.1.9
   CTP + H2O => CMP + H+ + Diphosphate  (cytosol)
   Genes: k141_102_153 or k141_80_102

45. Ribonucleoside triphosphate reductase  CTP, EC 1.17.4.2
   CTP + Reduced thioredoxin => DCTP + H2O + Oxidized thioredoxin  (cytosol)
   Genes: k141_134_120 or k141_140_147

46. DCTP deaminase, EC 3.5.4.13
   DCTP + H2O + H+ => DUTP + Ammonium  (cytosol)
   Genes: k141_47_31

47. DUTP diphosphatase, EC 3.6.1.-, 3.6.1.23, 3.6.1.9
   DUTP + H2O => DUMP + H+ + Diphosphate  (cytosol)
   Genes: k141_155_119 or k141_80_102

48. 5'-nucleotidase (dUMP), EC 3.1.3.5, 3.1.3.89
   DUMP + H2O => Deoxyuridine + Phosphate  (cytosol)
   Genes: k141_102_123 or k141_131_57

49. Deoxyuridine kinase (ATP:Deoxyuridine), EC 2.7.1.145, 2.7.1.21
   ATP + Deoxyuridine => ADP + DUMP + H+  (cytosol)
   Genes: k141_134_62

50. Thymidylate synthase, EC 2.1.1.45
   DUMP + 5,10-Methylenetetrahydrofolate => 7,8-Dihydrofolate + DTMP  (cytosol)
   Genes: k141_140_70

51. DTMP kinase, EC 2.7.4.12, 2.7.4.13, 2.7.4.9
   ATP + DTMP <=> ADP + DTDP  (cytosol)

52. Nucleoside-diphosphate kinase (ATP:dTDP), EC 2.7.4.6
   ATP + DTDP <=> ADP + DTTP  (cytosol)
   Genes: k141_102_221 or k141_80_58

53. Nucleoside triphosphate pyrophosphorylase (dttp), EC 3.6.1.19, 3.6.1.9
   DTTP + H2O => DTMP + H+ + Diphosphate  (cytosol)
   Genes: k141_151_54 or k141_80_102

54. 5'-nucleotidase (dTMP), EC 3.1.3.35, 3.1.3.5, 3.1.3.89
   DTMP + H2O => Phosphate + Thymidine  (cytosol)
   Genes: k141_102_123 or k141_131_57

55. Thymidine kinase (ATP:thymidine), EC 2.7.1.145, 2.7.1.21
   ATP + Thymidine => ADP + DTMP + H+  (cytosol)
   Genes: k141_134_62

56. Uridylate kinase (dUMP), EC 2.7.4.13, 2.7.4.4, 2.7.4.9
   ATP + DUMP <=> ADP + DUDP  (cytosol)
   Genes: k141_134_97 or k141_140_49

57. Nucleoside-diphosphate kinase (ATP:dUDP), EC 2.7.4.6
   ATP + DUDP <=> ADP + DUTP  (cytosol)
   Genes: k141_102_221 or k141_80_58

58. Nucleoside-diphosphate kinase (ATP:dCDP), EC 2.7.4.6
   ATP + DCDP <=> ADP + DCTP  (cytosol)
   Genes: k141_102_221 or k141_80_58

59. Nucleoside triphosphate pyrophosphorylase (dctp), EC 3.6.1.12, 3.6.1.65, 3.6.1.9
   DCTP + H2O => DCMP + H+ + Diphosphate  (cytosol)
   Genes: k141_102_153 or k141_80_102

60. Cytidylate kinase (dCMP), EC 2.7.4.13, 2.7.4.14, 2.7.4.25
   ATP + DCMP <=> ADP + DCDP  (cytosol)
   Genes: k141_140_49

61. 5'-nucleotidase (dCMP), EC 3.1.3.5, 3.1.3.89
   DCMP + H2O => Deoxycytidine + Phosphate  (cytosol)
   Genes: k141_102_123 or k141_131_57

62. Deoxycytidine deaminase, EC 3.5.4.5
   Deoxycytidine + H2O + H+ => Deoxyuridine + Ammonium  (cytosol)
   Genes: k141_47_31

63. Ribonucleoside-triphosphate reductase (CTP) (flavodoxin)
   CTP + Flavodoxin (reduced) - obsolete => DCTP + Flavodoxin (oxidized) - obsolete + H2O  (cytosol)
   Genes: k141_140_147 or (k141_124_71 and k141_140_147) or (k141_140_147 and k141_58_28)

64. Ribonucleoside-diphosphate reductase (CDP), EC 1.17.4.1
   CDP + Reduced thioredoxin => DCDP + H2O + Oxidized thioredoxin  (cytosol)
   Genes: k141_124_10 or k141_127_19 or k141_134_120 or k141_134_179 or k141_68_44 or (k141_127_19 and k141_68_44) or (k141_134_120 and k141_68_44)

65. Diguanylate cyclase
   2 GTP => Cyclic diguanosine monophosphate + 2 Diphosphate  (cytosol)
   Genes: k141_106_44 or k141_124_281 or k141_124_78 or k141_128_2 or k141_79_11

66. GTP diphosphohydrolase, EC 3.6.1.5
   GTP + 2 H2O => GMP + 2 H+ + 2 Phosphate  (cytosol)
   Genes: k141_102_128

67. GTP amine hydrolysis (spontaneous)
   GTP + H2O + H+ => Ammonium + XTP  (cytosol)
   Genes: none (spontaneous)

68. Nucleoside triphosphate pyrophosphorylase (xtp), EC 3.6.1.-, 3.6.1.66
   H2O + XTP => H+ + Diphosphate + Xanthosine 5'-phosphate  (cytosol)
   Genes: k141_131_150 or k141_80_102

69. Guanylate cyclase, EC 4.6.1.1, 4.6.1.2
   GTP => 3',5'-Cyclic GMP + Diphosphate  (cytosol)
   Genes: k141_124_78

70. 3',5'-cyclic-nucleotide phosphodiesterase, EC 3.1.4.17, 3.1.4.35
   3',5'-Cyclic GMP + H2O => GMP + H+  (cytosol)
   Genes: k141_90_70

71. Linear diguanylate phosphodiesterase
   5-Phosphoguanylyl(3->5)guanosine + H2O => 2 GMP + H+  (cytosol)

72. Nucleoside-diphosphate kinase (ATP:GDP), EC 2.7.4.6
   ATP + GDP <=> ADP + GTP  (cytosol)
   Genes: k141_102_221 or k141_80_58

73. Nucleoside-diphosphate kinase (ATP:UDP), EC 2.7.4.6
   ATP + UDP <=> ADP + UTP  (cytosol)
   Genes: k141_102_221 or k141_80_58

74. Nucleoside triphosphate pyrophosphorylase (utp), EC 3.6.1.8, 3.6.1.9
   H2O + UTP => H+ + Diphosphate + UMP  (cytosol)
   Genes: k141_151_54 or k141_80_102

75. Ribonucleoside triphosphate reductase  UTP, EC 1.17.4.2
   Reduced thioredoxin + UTP => DUTP + H2O + Oxidized thioredoxin  (cytosol)
   Genes: k141_134_120 or k141_140_147

76. Ribonucleoside-triphosphate reductase (UTP) (flavodoxin)
   Flavodoxin (reduced) - obsolete + UTP => DUTP + Flavodoxin (oxidized) - obsolete + H2O  (cytosol)
   Genes: k141_140_147 or (k141_124_71 and k141_140_147) or (k141_140_147 and k141_58_28)

77. Nicotinate-nucleotide adenylyltransferase, EC 2.7.7.1, 2.7.7.18
   ATP + H+ + Nicotinate D-ribonucleotide <=> Deamino-NAD+ + Diphosphate  (cytosol)
   Genes: k141_140_164

78. 5'-nucleotidase (XMP), EC 3.1.3.5
   H2O + Xanthosine 5'-phosphate => Phosphate + Xanthosine  (periplasm)
   Genes: k141_131_57

79. 5'-nucleotidase (dIMP) (periplasm)
   DIMP C10H12N4O7P + H2O => Deoxyinosine + Phosphate  (periplasm)
   Genes: k141_131_57

80. 5'-nucleotidase (dUMP), EC 3.1.3.5, 3.1.3.89
   DUMP + H2O => Deoxyuridine + Phosphate  (periplasm)
   Genes: k141_131_57

81. 5'-nucleotidase (UMP), EC 3.1.3.5
   H2O + UMP => Phosphate + Uridine  (periplasm)
   Genes: k141_131_57

82. 5'-nucleotidase (dCMP), EC 3.1.3.5, 3.1.3.89
   DCMP + H2O => Deoxycytidine + Phosphate  (periplasm)
   Genes: k141_131_57

83. 5'-nucleotidase (CMP), EC 3.1.3.5, 3.1.3.91
   CMP + H2O => Cytidine + Phosphate  (cytosol)
   Genes: k141_102_123 or k141_131_57

84. ATP:cytidine 5'-phosphotransferase, EC 2.7.1.213, 2.7.1.48
   ATP + Cytidine => ADP + CMP + H+  (cytosol)
   Genes: k141_127_56 or k141_131_86

85. Cytidine kinase (GTP), EC 2.7.1.213, 2.7.1.48
   Cytidine + GTP => CMP + GDP + H+  (cytosol)
   Genes: k141_127_56 or k141_131_86

86. 5'-nucleotidase (dTMP), EC 3.1.3.35, 3.1.3.5, 3.1.3.89
   DTMP + H2O => Phosphate + Thymidine  (periplasm)
   Genes: k141_131_57

87. 5'-nucleotidase (dAMP), EC 3.1.3.5, 3.1.3.89
   DAMP + H2O => Deoxyadenosine + Phosphate  (periplasm)
   Genes: k141_131_57

88. 5'-nucleotidase (AMP), EC 3.1.3.5
   AMP + H2O => Adenosine + Phosphate  (cytosol)
   Genes: k141_102_123 or k141_131_57

89. Adenosine deaminase, EC 3.5.4.4
   Adenosine + H2O + H+ => Inosine + Ammonium  (cytosol)
   Genes: k141_134_105

90. Adenosine kinase, EC 2.7.1.20, 2.7.1.74
   Adenosine + ATP => ADP + AMP + H+  (cytosol)
   Genes: k141_123_314 or k141_80_58

91. 5'-nucleotidase (dGMP), EC 3.1.3.5, 3.1.3.89
   DGMP + H2O => Deoxyguanosine + Phosphate  (periplasm)
   Genes: k141_131_57

92. Nucleoside-triphosphatase (GTP), EC 3.6.1.15, 3.6.1.5, 3.6.5.1, 3.6.5.2, 3.6.5.3, 3.6.5.4, 3.6.5.5, 3.6.5.6
   GTP + H2O => GDP + H+ + Phosphate  (cytosol)
   Genes: k141_102_108 or k141_134_80 or k141_134_87 or k141_155_66 or k141_46_31 or (k141_131_150 and k141_134_157 and k141_46_19 and k141_46_31)

93. Nucleoside triphosphate pyrophosphorylase (gtp), EC 3.6.1.-, 3.6.1.8, 3.6.1.9
   GTP + H2O => GMP + H+ + Diphosphate  (cytosol)
   Genes: k141_123_255 or k141_80_102

94. Nucleoside triphosphate pyrophosphorylase (atp), EC 3.6.1.8, 3.6.1.9
   ATP + H2O => AMP + H+ + Diphosphate  (cytosol)
   Genes: k141_80_102

95. Nucleoside triphosphate tripolyhydrolase
   GTP + H2O => Guanosine + Inorganic triphosphate  (cytosol)
   Genes: k141_155_118

96. Pyruvate kinase(2), EC 2.7.1.40
   H+ + Phosphoenolpyruvate + UDP => Pyruvate + UTP  (cytosol)
   Genes: k141_123_205

97. Pyruvate kinase(3), EC 2.7.1.40
   GDP + H+ + Phosphoenolpyruvate => GTP + Pyruvate  (cytosol)
   Genes: k141_123_205

98. Ribonucleoside-diphosphate reductase (ADP), EC 1.17.4.1
   ADP + Reduced thioredoxin => DADP + H2O + Oxidized thioredoxin  (cytosol)
   Genes: k141_124_10 or k141_127_19 or k141_134_120 or k141_134_179 or k141_68_44 or (k141_127_19 and k141_68_44) or (k141_134_120 and k141_68_44)

99. Deoxyadenylate kinase, EC 2.7.4.11, 2.7.4.13, 2.7.4.3
   ATP + DAMP <=> ADP + DADP  (cytosol)
   Genes: k141_80_58

100. Nucleoside-diphosphate kinase (ATP:dADP), EC 2.7.4.6
   ATP + DADP <=> ADP + DATP  (cytosol)
   Genes: k141_102_221 or k141_80_58

101. DATP amine hydrolysis (spontaneous)
   DATP + H2O + H+ => DITP(4-) + Ammonium  (cytosol)
   Genes: none (spontaneous)

102. Nucleoside-triphosphatase (dITP)
   DITP(4-) + H2O => DIDP; 2'-deoxyinosine-5'-diphosphate(3-) + H+ + Phosphate  (cytosol)
   Genes: k141_131_150

103. Nucleoside triphosphate pyrophosphorylase (ditp), EC 3.6.1.-, 3.6.1.66
   DITP(4-) + H2O => DIMP C10H12N4O7P + H+ + Diphosphate  (cytosol)
   Genes: k141_131_150 or k141_80_102

104. 5'-nucleotidase (dIMP)
   DIMP C10H12N4O7P + H2O => Deoxyinosine + Phosphate  (cytosol)
   Genes: k141_102_123

105. Nucleoside triphosphate pyrophosphorylase (datp), EC 3.6.1.19, 3.6.1.9
   DATP + H2O => DAMP + H+ + Diphosphate  (cytosol)
   Genes: k141_80_102

106. 5'-nucleotidase (dAMP), EC 3.1.3.5, 3.1.3.89
   DAMP + H2O => Deoxyadenosine + Phosphate  (cytosol)
   Genes: k141_102_123 or k141_131_57

107. Deoxyadenosine deaminase, EC 3.5.4.4
   Deoxyadenosine + H2O + H+ => Deoxyinosine + Ammonium  (cytosol)
   Genes: k141_134_105

108. Ribonucleoside-diphosphate reductase (GDP), EC 1.17.4.1
   GDP + Reduced thioredoxin => DGDP + H2O + Oxidized thioredoxin  (cytosol)
   Genes: k141_124_10 or k141_127_19 or k141_134_120 or k141_134_179 or k141_68_44 or (k141_127_19 and k141_68_44) or (k141_134_120 and k141_68_44)

109. Deoxyguanylate kinase (dGMP:ATP), EC 2.7.4.12, 2.7.4.13, 2.7.4.8
   ATP + DGMP <=> ADP + DGDP  (cytosol)
   Genes: k141_140_163

110. Nucleoside-diphosphate kinase (ATP:dGDP), EC 2.7.4.6
   ATP + DGDP <=> ADP + DGTP  (cytosol)
   Genes: k141_102_221 or k141_80_58

111. Nucleoside triphosphate pyrophosphorylase (dgtp), EC 3.6.1.-, 3.6.1.19, 3.6.1.9
   DGTP + H2O => DGMP + H+ + Diphosphate  (cytosol)
   Genes: k141_123_255 or k141_80_102

112. 5'-nucleotidase (dGMP), EC 3.1.3.5, 3.1.3.89
   DGMP + H2O => Deoxyguanosine + Phosphate  (cytosol)
   Genes: k141_102_123 or k141_131_57

113. Nucleoside triphosphate tripolyhydrolase, EC 3.1.5.1
   DGTP + H2O => Deoxyguanosine + Inorganic triphosphate  (cytosol)
   Genes: k141_155_118

114. Ribonucleoside-diphosphate reductase (UDP), EC 1.17.4.1
   Reduced thioredoxin + UDP => DUDP + H2O + Oxidized thioredoxin  (cytosol)
   Genes: k141_124_10 or k141_127_19 or k141_134_120 or k141_134_179 or k141_68_44 or (k141_127_19 and k141_68_44) or (k141_134_120 and k141_68_44)

115. Ribonucleoside triphosphate reductase  ATP, EC 1.17.4.2
   ATP + Reduced thioredoxin => DATP + H2O + Oxidized thioredoxin  (cytosol)
   Genes: k141_134_120 or k141_140_147

116. Ribonucleoside-triphosphate reductase (ATP) (flavodoxin)
   ATP + Flavodoxin (reduced) - obsolete => DATP + Flavodoxin (oxidized) - obsolete + H2O  (cytosol)
   Genes: k141_140_147 or (k141_124_71 and k141_140_147) or (k141_140_147 and k141_58_28)

117. Ribonucleoside triphosphate reductase  GTP, EC 1.17.4.2
   GTP + Reduced thioredoxin => DGTP + H2O + Oxidized thioredoxin  (cytosol)
   Genes: k141_134_120 or k141_140_147

118. Ribonucleoside-triphosphate reductase (GTP) (flavodoxin)
   Flavodoxin (reduced) - obsolete + GTP => DGTP + Flavodoxin (oxidized) - obsolete + H2O  (cytosol)
   Genes: k141_140_147 or (k141_124_71 and k141_140_147) or (k141_140_147 and k141_58_28)

Genes: k141_102_123, k141_134_105, k141_80_58, k141_123_314, k141_123_255, k141_131_296, k141_14_13, k141_155_376, k141_80_59, k141_45_9, k141_124_167, k141_134_284, k141_127_56, k141_131_86, k141_140_49, k141_47_17, k141_47_31, k141_140_163, k141_106_44, k141_124_281, k141_124_78, k141_128_2, k141_79_11, k141_47_15, k141_134_62, k141_114_74, k141_67_14, k141_155_119, k141_80_102, k141_102_128, k141_58_23, k141_102_221, k141_140_164, k141_131_57, k141_134_87, k141_131_150, k141_102_108, k141_134_80, k141_155_66, k141_46_31, k141_134_157, k141_46_19, k141_102_153, k141_151_54, k141_155_118, k141_90_70, k141_123_205, k141_124_10, k141_127_19, k141_134_120, k141_134_179, k141_68_44, k141_140_147, k141_124_71, k141_58_28, k141_140_70, k141_134_97, k141_123_324

Subsystem: Nucleotide Salvage Pathway